# Cardiolipin Biosynthesis CL(18:0/22:5(4Z,7Z,10Z,13Z,16Z)/20:2(11Z,14Z)/14:0) (SMP0213395)

Organism: Homo sapiens
Category: Metabolite Pathway / Metabolic

## Summary
Cardiolipin (CL) is an important component of the inner mitochondrial membrane where it constitutes about 20% of the total lipid composition. It is essential for the optimal function of numerous enzymes that are involved in mitochondrial energy metabolism (Wikipedia). Cardiolipin biosynthesis occurs mainly in the mitochondria, but there also exists an alternative synthesis route for CDP-diacylglycerol that takes place in the endoplasmic reticulum. This second route may supplement this pathway. All membrane-localized enzymes are coloured dark green in the image. First, dihydroxyacetone phosphate (or glycerone phosphate) from glycolysis is used by the cytosolic enzyme glycerol-3-phosphate dehydrogenase [NAD(+)] to synthesize sn-glycerol 3-phosphate. Second, the mitochondrial outer membrane enzyme glycerol-3-phosphate acyltransferase esterifies an acyl-group to the sn-1 position of sn-glycerol 3-phosphate to form 1-acyl-sn-glycerol 3-phosphate (lysophosphatidic acid or LPA). Third, the enzyme 1-acyl-sn-glycerol-3-phosphate acyltransferase converts LPA into phosphatidic acid (PA or 1,2-diacyl-sn-glycerol 3-phosphate) by esterifying an acyl-group to the sn-2 position of the glycerol backbone. PA is then transferred to the inner mitochondrial membrane to continue cardiolipin synthesis. Fourth, magnesium-dependent phosphatidate cytidylyltransferase catalyzes the conversion of PA into CDP-diacylglycerol. Fifth, CDP-diacylglycerol--glycerol-3-phosphate 3-phosphatidyltransferase synthesizes phosphatidylglycerophosphate (PGP). Sixth, phosphatidylglycerophosphatase and protein-tyrosine phosphatase dephosphorylates PGP to form phosphatidylglycerol (PG). Last, cardiolipin synthase catalyzes the synthesis of cardiolipin by transferring a phosphatidyl group from a second CDP-diacylglycerol to PG. It requires a divalent metal cation cofactor.

## Proteins
Glycerol-3-phosphate dehydrogenase [NAD(+)], cytoplasmic (GPD1, P21695); 1-Acyl-sn-glycerol-3-phosphate acyltransferase epsilon (AGPAT5, Q9NUQ2); Phosphatidate cytidylyltransferase 2 (CDS2, O95674); CDP-diacylglycerol--glycerol-3-phosphate 3-phosphatidyltransferase, mitochondrial (PGS1, Q32NB8); Phosphatidylglycerophosphatase and protein-tyrosine phosphatase 1 (PTPMT1, Q8WUK0); Cardiolipin synthase (CRLS1, Q9UJA2); Glycerol-3-phosphate acyltransferase

## Genes in the diagram
GPAM

## Metabolites
CDP-DG(18:0/22:5(4Z,7Z,10Z,13Z,16Z)); Coenzyme A; Cytidine monophosphate; Cytidine triphosphate; Dihydroxyacetone phosphate; Glycerol 3-phosphate; Heptadecanoyl-CoA; Hydrogen Ion; LysoPA(18:0/0:0); NAD; NADH; Osbondoyl-CoA; PA(18:0/22:5(4Z,7Z,10Z,13Z,16Z)); PG(16:0/16:0); PGP(18:0/22:5(4Z,7Z,10Z,13Z,16Z)); Phosphate; Pyrophosphate; Water

## Reactions among these elements
1. Dihydroxyacetone phosphate + NADH => Glycerol 3-phosphate + NAD; enzyme: Glycerol-3-phosphate dehydrogenase [NAD(+)], cytoplasmic (GPD1)
2. LysoPA(18:0/0:0) + Osbondoyl-CoA => PA(18:0/22:5(4Z,7Z,10Z,13Z,16Z)) + Coenzyme A; enzyme: 1-Acyl-sn-glycerol-3-phosphate acyltransferase epsilon (AGPAT5)
3. Cytidine triphosphate + PA(18:0/22:5(4Z,7Z,10Z,13Z,16Z)) => Pyrophosphate + CDP-DG(18:0/22:5(4Z,7Z,10Z,13Z,16Z)); enzyme: Phosphatidate cytidylyltransferase 2 (CDS2)
4. CDP-DG(18:0/22:5(4Z,7Z,10Z,13Z,16Z)) + Glycerol 3-phosphate => PGP(18:0/22:5(4Z,7Z,10Z,13Z,16Z)) + Cytidine monophosphate; enzyme: CDP-diacylglycerol--glycerol-3-phosphate 3-phosphatidyltransferase, mitochondrial (PGS1)

## References
PMID 16678169, PMID 21173190, PMID 22409430, PMID 18238778, PMID 16460752, PMID 24549054, PMID 7772607, PMID 14702039, PMID 17974005